# Fatty acid metabolism - Bdellovibrio bacteriovorus Tiberius
KEGG pathway bbat01212
Organism: Bdellovibrio bacteriovorus Tiberius (Prokaryotes > Bacteria > Bdellovibrionota > Bdellovibrio)
Derived from the reference map by orthology, which does not show that the pathway is active here.
Class: Pathway map

## beta-Oxidation (module M00087, complete in this genome)
1. Palmitoyl-CoA => trans-Hexadec-2-enoyl-CoA. Palmitoyl-CoA + FAD <=> trans-Hexadec-2-enoyl-CoA + FADH2 (R01279, EC 1.3.99.-). Catalysed by acyl-CoA dehydrogenase: fadE (Bdt_2138).
2. trans-Hexadec-2-enoyl-CoA <=> (S)-3-Hydroxyhexadecanoyl-CoA. (S)-3-Hydroxyhexadecanoyl-CoA <=> trans-Hexadec-2-enoyl-CoA + H2O (R04738, EC 4.2.1.17). Catalysed by 3-hydroxyacyl-CoA dehydrogenase / enoyl-CoA hydratase / 3-hydroxybutyryl-CoA epimerase: Bdt_1811.
3. (S)-3-Hydroxyhexadecanoyl-CoA <=> 3-Oxopalmitoyl-CoA. (S)-3-Hydroxyhexadecanoyl-CoA + NAD+ <=> 3-Oxopalmitoyl-CoA + NADH + H+ (R04737, EC 1.1.1.35). Catalysed by 3-hydroxyacyl-CoA dehydrogenase / enoyl-CoA hydratase / 3-hydroxybutyryl-CoA epimerase: Bdt_1811.
4. 3-Oxopalmitoyl-CoA <=> Tetradecanoyl-CoA + Acetyl-CoA. Tetradecanoyl-CoA + Acetyl-CoA <=> CoA + 3-Oxopalmitoyl-CoA (R03991, EC 2.3.1.16). Catalysed by acetyl-CoA acyltransferase: Bdt_1810.
5. Tetradecanoyl-CoA => trans-Tetradec-2-enoyl-CoA. Tetradecanoyl-CoA + FAD <=> trans-Tetradec-2-enoyl-CoA + FADH2 (R03990, EC 1.3.99.-). Catalysed by acyl-CoA dehydrogenase: fadE.
6. trans-Tetradec-2-enoyl-CoA <=> (S)-3-Hydroxytetradecanoyl-CoA. (S)-3-Hydroxytetradecanoyl-CoA <=> trans-Tetradec-2-enoyl-CoA + H2O (R04740, EC 4.2.1.17). Catalysed by 3-hydroxyacyl-CoA dehydrogenase / enoyl-CoA hydratase / 3-hydroxybutyryl-CoA epimerase: Bdt_1811.
7. (S)-3-Hydroxytetradecanoyl-CoA <=> 3-Oxotetradecanoyl-CoA. (S)-3-Hydroxytetradecanoyl-CoA + NAD+ <=> 3-Oxotetradecanoyl-CoA + NADH (R04739, EC 1.1.1.35). Catalysed by 3-hydroxyacyl-CoA dehydrogenase / enoyl-CoA hydratase / 3-hydroxybutyryl-CoA epimerase: Bdt_1811.
8. 3-Oxotetradecanoyl-CoA <=> Lauroyl-CoA + Acetyl-CoA. Lauroyl-CoA + Acetyl-CoA <=> CoA + 3-Oxotetradecanoyl-CoA (R03858, EC 2.3.1.16). Catalysed by acetyl-CoA acyltransferase: Bdt_1810.
9. Lauroyl-CoA => 2-trans-Dodecenoyl-CoA. Lauroyl-CoA + FAD <=> 2-trans-Dodecenoyl-CoA + FADH2 (R03857, EC 1.3.99.-). Catalysed by acyl-CoA dehydrogenase: fadE.
10. 2-trans-Dodecenoyl-CoA <=> (S)-3-Hydroxydodecanoyl-CoA. (S)-3-Hydroxydodecanoyl-CoA <=> 2-trans-Dodecenoyl-CoA + H2O (R04170, EC 4.2.1.17). Catalysed by 3-hydroxyacyl-CoA dehydrogenase / enoyl-CoA hydratase / 3-hydroxybutyryl-CoA epimerase: Bdt_1811.
11. (S)-3-Hydroxydodecanoyl-CoA <=> 3-Oxododecanoyl-CoA. (S)-3-Hydroxydodecanoyl-CoA + NAD+ <=> 3-Oxododecanoyl-CoA + NADH + H+ (R04741, EC 1.1.1.35). Catalysed by 3-hydroxyacyl-CoA dehydrogenase / enoyl-CoA hydratase / 3-hydroxybutyryl-CoA epimerase: Bdt_1811.
12. 3-Oxododecanoyl-CoA <=> Decanoyl-CoA + Acetyl-CoA. Decanoyl-CoA + Acetyl-CoA <=> CoA + 3-Oxododecanoyl-CoA (R04742, EC 2.3.1.16). Catalysed by acetyl-CoA acyltransferase: Bdt_1810.
13. Decanoyl-CoA => trans-Dec-2-enoyl-CoA. Decanoyl-CoA + FAD <=> trans-Dec-2-enoyl-CoA + FADH2 (R04754, EC 1.3.99.-). Catalysed by acyl-CoA dehydrogenase: fadE.
14. trans-Dec-2-enoyl-CoA <=> (S)-Hydroxydecanoyl-CoA. (S)-Hydroxydecanoyl-CoA <=> trans-Dec-2-enoyl-CoA + H2O (R04744, EC 4.2.1.17). Catalysed by 3-hydroxyacyl-CoA dehydrogenase / enoyl-CoA hydratase / 3-hydroxybutyryl-CoA epimerase: Bdt_1811.
15. (S)-Hydroxydecanoyl-CoA <=> 3-Oxodecanoyl-CoA. Reaction R04743. No gene is listed for this step.
16. 3-Oxodecanoyl-CoA <=> Octanoyl-CoA + Acetyl-CoA. Octanoyl-CoA + Acetyl-CoA <=> CoA + 3-Oxodecanoyl-CoA (R03778, EC 2.3.1.16). Catalysed by acetyl-CoA acyltransferase: Bdt_1810.
17. Octanoyl-CoA => trans-Oct-2-enoyl-CoA. Octanoyl-CoA + FAD <=> trans-Oct-2-enoyl-CoA + FADH2 (R03777, EC 1.3.99.-). Catalysed by acyl-CoA dehydrogenase: fadE.
18. trans-Oct-2-enoyl-CoA <=> (S)-3-Hydroxyoctanoyl-CoA. (S)-3-Hydroxyoctanoyl-CoA <=> trans-Oct-2-enoyl-CoA + H2O (R04746, EC 4.2.1.17). Catalysed by 3-hydroxyacyl-CoA dehydrogenase / enoyl-CoA hydratase / 3-hydroxybutyryl-CoA epimerase: Bdt_1811.
19. (S)-3-Hydroxyoctanoyl-CoA <=> 3-Oxooctanoyl-CoA. (S)-3-Hydroxyoctanoyl-CoA + NAD+ <=> 3-Oxooctanoyl-CoA + NADH + H+ (R04745, EC 1.1.1.35). Catalysed by 3-hydroxyacyl-CoA dehydrogenase / enoyl-CoA hydratase / 3-hydroxybutyryl-CoA epimerase: Bdt_1811.
20. 3-Oxooctanoyl-CoA <=> Hexanoyl-CoA + Acetyl-CoA. Hexanoyl-CoA + Acetyl-CoA <=> CoA + 3-Oxooctanoyl-CoA (R04747, EC 2.3.1.16). Catalysed by acetyl-CoA acyltransferase: Bdt_1810.
21. Hexanoyl-CoA => trans-Hex-2-enoyl-CoA. Hexanoyl-CoA + FAD <=> trans-Hex-2-enoyl-CoA + FADH2 (R04751, EC 1.3.99.-). Catalysed by acyl-CoA dehydrogenase: fadE.
22. trans-Hex-2-enoyl-CoA <=> (S)-Hydroxyhexanoyl-CoA. (S)-Hydroxyhexanoyl-CoA <=> trans-Hex-2-enoyl-CoA + H2O (R04749, EC 4.2.1.17). Catalysed by 3-hydroxyacyl-CoA dehydrogenase / enoyl-CoA hydratase / 3-hydroxybutyryl-CoA epimerase: Bdt_1811.
23. (S)-Hydroxyhexanoyl-CoA <=> 3-Oxohexanoyl-CoA. (S)-Hydroxyhexanoyl-CoA + NAD+ <=> 3-Oxohexanoyl-CoA + NADH + H+ (R04748, EC 1.1.1.35). Catalysed by 3-hydroxyacyl-CoA dehydrogenase / enoyl-CoA hydratase / 3-hydroxybutyryl-CoA epimerase: Bdt_1811.
24. 3-Oxohexanoyl-CoA <=> Butanoyl-CoA + Acetyl-CoA. Acetyl-CoA + Butanoyl-CoA <=> CoA + 3-Oxohexanoyl-CoA (R01177, EC 2.3.1.16, 2.3.1.9). Catalysed by acetyl-CoA C-acetyltransferase: Bdt_2033, Bdt_2056; acetyl-CoA acyltransferase: Bdt_1810.
25. Butanoyl-CoA <=> Crotonoyl-CoA. Butanoyl-CoA + FAD <=> FADH2 + Crotonoyl-CoA (R01175, EC 1.3.99.-). Catalysed by acyl-CoA dehydrogenase: fadE.
26. Crotonoyl-CoA <=> (S)-3-Hydroxybutanoyl-CoA. (S)-3-Hydroxybutanoyl-CoA <=> Crotonoyl-CoA + H2O (R03026, EC 4.2.1.17). Catalysed by 3-hydroxyacyl-CoA dehydrogenase / enoyl-CoA hydratase / 3-hydroxybutyryl-CoA epimerase: Bdt_1811.
27. (S)-3-Hydroxybutanoyl-CoA <=> Acetoacetyl-CoA. (S)-3-Hydroxybutanoyl-CoA + NAD+ <=> Acetoacetyl-CoA + NADH + H+ (R01975, EC 1.1.1.35). Catalysed by 3-hydroxyacyl-CoA dehydrogenase / enoyl-CoA hydratase / 3-hydroxybutyryl-CoA epimerase: Bdt_1811.
28. Acetoacetyl-CoA <=> Acetyl-CoA. 2 Acetyl-CoA <=> CoA + Acetoacetyl-CoA (R00238, EC 2.3.1.16, 2.3.1.9). Catalysed by acetyl-CoA C-acetyltransferase: Bdt_2033, Bdt_2056; acetyl-CoA acyltransferase: Bdt_1810.

## Fatty acid biosynthesis, initiation (module M00082, partly present)
1. Acetyl-CoA => Malonyl-CoA. ATP + Acetyl-CoA + HCO3- <=> ADP + Orthophosphate + Malonyl-CoA (R00742, EC 6.4.1.2). Catalysed by acetyl-CoA carboxylase, biotin carboxylase subunit: Bdt_3728.
2. Malonyl-CoA => Malonyl-[acyl-carrier protein]. Malonyl-CoA + Acyl-carrier protein <=> CoA + Malonyl-[acyl-carrier protein] (R01626, EC 2.3.1.39). Catalysed by [acyl-carrier-protein] S-malonyltransferase: fabD (Bdt_1982), fabD (Bdt_3025).
3. From the substrate of step 1: Acetyl-CoA => Acetyl-[acyl-carrier protein]. Reaction R01624. No gene is listed for this step.
4. Acetyl-[acyl-carrier protein] + Malonyl-[acyl-carrier protein] => Acetoacetyl-[acp]. Acetyl-[acyl-carrier protein] + Malonyl-[acyl-carrier protein] <=> Acetoacetyl-[acp] + CO2 + Acyl-carrier protein (R04355, EC 2.3.1.179). Catalysed by 3-oxoacyl-[acyl-carrier-protein] synthase II: fabF (Bdt_1979).
- Alternative to steps 3-4: Acetyl-CoA + Malonyl-[acyl-carrier protein] => Acetoacetyl-[acp]. Acetyl-CoA + Malonyl-[acyl-carrier protein] <=> Acetoacetyl-[acp] + CoA + CO2 (R10707, EC 2.3.1.180). Catalysed by 3-oxoacyl-[acyl-carrier-protein] synthase III: fabH (Bdt_0275), fabH (Bdt_1983).

## Further reactions
- Acetoacetyl-[acp] => (3R)-3-Hydroxybutanoyl-[acyl-carrier protein]. (3R)-3-Hydroxybutanoyl-[acyl-carrier protein] + NADP+ <=> Acetoacetyl-[acp] + NADPH + H+ (R04533, EC 1.1.1.100). Catalysed by 3-oxoacyl-[acyl-carrier protein] reductase: fabG (Bdt_0276), Bdt_0494, fabG (Bdt_1981).
- Butyryl-[acp] + Malonyl-[acyl-carrier protein] => 3-Oxohexanoyl-[acp]. Butyryl-[acp] + Malonyl-[acyl-carrier protein] <=> 3-Oxohexanoyl-[acp] + CO2 + Acyl-carrier protein (R04952, EC 2.3.1.179). Catalysed by 3-oxoacyl-[acyl-carrier-protein] synthase II: fabF.
- 3-Oxohexanoyl-[acp] => (3R)-3-Hydroxyhexanoyl-[acyl-carrier protein]. (3R)-3-Hydroxyhexanoyl-[acyl-carrier protein] + NADP+ <=> 3-Oxohexanoyl-[acp] + NADPH + H+ (R04953, EC 1.1.1.100). Catalysed by 3-oxoacyl-[acyl-carrier protein] reductase: fabG, Bdt_0494.
- Hexanoyl-[acp] + Malonyl-[acyl-carrier protein] => 3-Oxooctanoyl-[acp]. Hexanoyl-[acp] + Malonyl-[acyl-carrier protein] <=> 3-Oxooctanoyl-[acp] + CO2 + Acyl-carrier protein (R04957, EC 2.3.1.179). Catalysed by 3-oxoacyl-[acyl-carrier-protein] synthase II: fabF.
- 3-Oxooctanoyl-[acp] => (3R)-3-Hydroxyoctanoyl-[acyl-carrier protein]. (3R)-3-Hydroxyoctanoyl-[acyl-carrier protein] + NADP+ <=> 3-Oxooctanoyl-[acp] + NADPH + H+ (R04536, EC 1.1.1.100). Catalysed by 3-oxoacyl-[acyl-carrier protein] reductase: fabG, Bdt_0494.
- Octanoyl-[acp] + Malonyl-[acyl-carrier protein] => 3-Oxodecanoyl-[acp]. Octanoyl-[acp] + Malonyl-[acyl-carrier protein] <=> 3-Oxodecanoyl-[acp] + CO2 + Acyl-carrier protein (R04960, EC 2.3.1.179). Catalysed by 3-oxoacyl-[acyl-carrier-protein] synthase II: fabF.
- 3-Oxodecanoyl-[acp] => (3R)-3-Hydroxydecanoyl-[acyl-carrier protein]. (3R)-3-Hydroxydecanoyl-[acyl-carrier protein] + NADP+ <=> 3-Oxodecanoyl-[acp] + NADPH (R04534, EC 1.1.1.100). Catalysed by 3-oxoacyl-[acyl-carrier protein] reductase: fabG, Bdt_0494.
- Decanoyl-[acp] + Malonyl-[acyl-carrier protein] => 3-Oxododecanoyl-[acp]. Decanoyl-[acp] + Malonyl-[acyl-carrier protein] <=> 3-Oxododecanoyl-[acp] + CO2 + Acyl-carrier protein (R04963, EC 2.3.1.179). Catalysed by 3-oxoacyl-[acyl-carrier-protein] synthase II: fabF.
- 3-Oxododecanoyl-[acp] => (3R)-3-Hydroxydodecanoyl-[acyl-carrier protein]. (3R)-3-Hydroxydodecanoyl-[acyl-carrier protein] + NADP+ <=> 3-Oxododecanoyl-[acp] + NADPH + H+ (R04964, EC 1.1.1.100). Catalysed by 3-oxoacyl-[acyl-carrier protein] reductase: fabG, Bdt_0494.
- Dodecanoyl-[acyl-carrier protein] + Malonyl-[acyl-carrier protein] => 3-Oxotetradecanoyl-[acp]. Dodecanoyl-[acyl-carrier protein] + Malonyl-[acyl-carrier protein] <=> 3-Oxotetradecanoyl-[acp] + CO2 + Acyl-carrier protein (R04726, EC 2.3.1.179). Catalysed by 3-oxoacyl-[acyl-carrier-protein] synthase II: fabF.
- 3-Oxotetradecanoyl-[acp] => (3R)-3-Hydroxytetradecanoyl-[acyl-carrier protein]. (3R)-3-Hydroxytetradecanoyl-[acyl-carrier protein] + NADP+ <=> 3-Oxotetradecanoyl-[acp] + NADPH + H+ (R04566, EC 1.1.1.100). Catalysed by 3-oxoacyl-[acyl-carrier protein] reductase: fabG, Bdt_0494.
- Tetradecanoyl-[acp] + Malonyl-[acyl-carrier protein] => 3-Oxohexadecanoyl-[acp]. Tetradecanoyl-[acp] + Malonyl-[acyl-carrier protein] <=> 3-Oxohexadecanoyl-[acp] + CO2 + Acyl-carrier protein (R04968, EC 2.3.1.179). Catalysed by 3-oxoacyl-[acyl-carrier-protein] synthase II: fabF.
- 3-Oxohexadecanoyl-[acp] => (3R)-3-Hydroxypalmitoyl-[acyl-carrier protein]. (3R)-3-Hydroxypalmitoyl-[acyl-carrier protein] + NADP+ <=> 3-Oxohexadecanoyl-[acp] + NADPH + H+ (R04543, EC 1.1.1.100). Catalysed by 3-oxoacyl-[acyl-carrier protein] reductase: fabG, Bdt_0494.
- Hexadecanoic acid => Palmitoyl-CoA. ATP + Hexadecanoic acid + CoA <=> AMP + Palmitoyl-CoA + Diphosphate (R01280, EC 6.2.1.3). Catalysed by long-chain-fatty-acid---CoA ligase: fadD (Bdt_1780), Bdt_3079.
- Hexadecanoyl-[acp] => 3-Oxostearoyl-[acp]. Hexadecanoyl-[acp] + Malonyl-[acyl-carrier protein] <=> 3-Oxostearoyl-[acp] + Acyl-carrier protein + CO2 (R07762, EC 2.3.1.179). Catalysed by 3-oxoacyl-[acyl-carrier-protein] synthase II: fabF.
- 3-Oxostearoyl-[acp] => (3R)-3-Hydroxyoctadecanoyl-[acyl-carrier protein]. 3-Oxostearoyl-[acp] + NADPH + H+ <=> (3R)-3-Hydroxyoctadecanoyl-[acyl-carrier protein] + NADP+ (R07763, EC 1.1.1.100). Catalysed by 3-oxoacyl-[acyl-carrier protein] reductase: fabG, Bdt_0494.
- Links Stearoyl-CoA and Oleoyl-CoA. Stearoyl-CoA + 2 Ferrocytochrome b5 + Oxygen + 2 H+ <=> Oleoyl-CoA + 2 Ferricytochrome b5 + 2 H2O (R02222, EC 1.14.19.1). Catalysed by stearoyl-CoA desaturase (Delta-9 desaturase): Bdt_2996.

## Modules complete in this genome
- beta-Oxidation, acyl-CoA synthesis (M00086)
- beta-Oxidation (M00087)
